Cell wall biosynthesis in Enterococcus faecalis B1678
Subsystem of AGORA2 Enterococcus faecalis B1678, a genome-scale metabolic model of Enterococcus faecalis B1678, version 2.01. It holds 57 reactions and 29 genes.

1. CDP-glycerol polyglycerophosphate glycerophosphotransferase (CDPGLYCGPT)
   N-Acetyl-beta-D-mannosaminyl-1,4-N-acetyl-D- glucosaminyldiphosphoundecaprenol + 45 CDPglycerol <=> 45 CMP + 45 H+ + Prenol-45n teichoic acid  (cytosol)
   Genes: Enterococcus_faecalis_B1678__.RAST.CDS.2974 and Enterococcus_faecalis_B1678__.RAST.CDS.1754
   MetaNetX MNXR28650

2. D-alanine-polyphosphoribitol ligase (ALAPGPL)
   45 D-alanine + 45 ATP + Prenol-45n teichoic acid => 45 AMP + 45 H2O + 45 Diphosphate + Prenol-45n teichoic acid-alanine substituted  (cytosol)
   Genes: Enterococcus_faecalis_B1678__.RAST.CDS.3172 and Enterococcus_faecalis_B1678__.RAST.CDS.3171 and Enterococcus_faecalis_B1678__.RAST.CDS.3169 and Enterococcus_faecalis_B1678__.RAST.CDS.3170
   MetaNetX MNXR28649

3. Teichoic acid D-alanine substituted export (TECAAE)
   Peptidoglycan polymer (n-1 subunits) + Prenol-45n teichoic acid-alanine substituted <=> glycerol teichoic acid (n=45), linked, D-ala substituted + Undecaprenyl phosphate  (cytosol)
   Genes: (Enterococcus_faecalis_B1678__.RAST.CDS.2730 or Enterococcus_faecalis_B1678__.RAST.CDS.2967) and (Enterococcus_faecalis_B1678__.RAST.CDS.2966 or Enterococcus_faecalis_B1678__.RAST.CDS.2731)
   MetaNetX MNXR28654

4. UDP-N-acetylglucosamine:undecaprenylphosphate N-acetylglucosamine -1-phosphate transferase (ACGAMT), EC 2.7.8.33
   UDP-N-acetyl-alpha-D-glucosamine(2-) + Undecaprenyl phosphate => UMP + Undecaprenyl diphospho N-acetyl-glucosamine  (cytosol)
   Genes: Enterococcus_faecalis_B1678__.RAST.CDS.2743
   MetaNetX MNXR81467

5. Minor teichoic acid synthesis (n=30) (TECA4S)
   H2O + 30 UDP-N-acetyl-D-galactosamine(2-) + 30 UDPglucose <=> minor teichoic acid (acetylgalactosamine glucose phosphate, n=30) + 30 UDP + 30 UMP  (cytosol)
   MetaNetX MNXR84311

6. phospho-N-acetylmuramoyl-pentapeptide-transferase (gamma-glutamate) (PAPPT2), EC 2.7.8.13
   UDP-N-acetylmuramoyl-L-alanyl-gamma-D-glutamyl-L-lysyl-D-alanyl-D-alanine + Undecaprenyl phosphate => Undecaprenyl-diphospho-N-acetylmuramoyl-L-alanyl-gamma-D-glutamyl-L-lysyl-D-alanyl-D-alanine + UMP  (cytosol)
   Genes: Enterococcus_faecalis_B1678__.RAST.CDS.1578
   MetaNetX MNXR55822

7. UDP-N-acetylglucosamine-N-acetylmuramyl-(pentapeptide)pyrophosphoryl-undecaprenol N-acetylglucosamine transferase (UAGPT2), EC 2.4.1.227
   Undecaprenyl-diphospho-N-acetylmuramoyl-L-alanyl-gamma-D-glutamyl-L-lysyl-D-alanyl-D-alanine + UDP-N-acetyl-alpha-D-glucosamine(2-) => H+ + Undecaprenyl-diphospho-N-acetylmuramoyl-(N-acetylglucosamine)-L-alanyl-gamma-D-glutamyl-L-lysyl-D-alanyl-D-alanine + UDP  (cytosol)
   Genes: Enterococcus_faecalis_B1678__.RAST.CDS.1580
   MetaNetX MNXR55984

8. glutamine synthetase (uaaGgla) (GLNSP2), EC 6.3.1.2
   ATP + Ammonium + Undecaprenyl-diphospho-N-acetylmuramoyl-(N-acetylglucosamine)-L-alanyl-gamma-D-glutamyl-L-lysyl-D-alanyl-D-alanine => ADP + H+ + phosphate + Undecaprenyl-diphospho-N-acetylmuramoyl-(N-acetylglucosamine)-L-alanyl-D-isoglutaminyl-L-lysyl-D-alanyl-D-alanine  (cytosol)
   Genes: Enterococcus_faecalis_B1678__.RAST.CDS.2708
   MetaNetX MNXR83020

9. phospho-N-acetylmuramoyl-pentapeptide-transferase (meso-2,6-diaminopimelate) (PAPPT3), EC 2.7.8.13
   Undecaprenyl phosphate + UDP-N-acetylmuramoyl-L-alanyl-D-glutamyl-meso-2,6-diaminopimeloyl-D-alanyl-D-alanine => Undecaprenyl-diphospho-N-acetylmuramoyl-L-alanyl-D-glutamyl-meso-2,6-diaminopimeloyl-D-alanyl-D-alanine + UMP  (cytosol)
   Genes: Enterococcus_faecalis_B1678__.RAST.CDS.1578
   MetaNetX MNXR4101

10. UDP-N-acetylglucosamine-N-acetylmuramyl-(pentapeptide)pyrophosphoryl-undecaprenol N-acetylglucosamine transferase (UAGPT3), EC 2.4.1.227
   UDP-N-acetyl-alpha-D-glucosamine(2-) + Undecaprenyl-diphospho-N-acetylmuramoyl-L-alanyl-D-glutamyl-meso-2,6-diaminopimeloyl-D-alanyl-D-alanine => H+ + Undecaprenyl-diphospho-N-acetylmuramoyl-(N-acetylglucosamine)-L-ala-D-glu-meso-2,6-diaminopimeloyl-D-ala-D-ala + UDP  (cytosol)
   Genes: Enterococcus_faecalis_B1678__.RAST.CDS.1580
   MetaNetX MNXR55985

11. glutamine synthetase (uaagmda) (GLNSP3), EC 6.3.1.2
   ATP + Ammonium + Undecaprenyl-diphospho-N-acetylmuramoyl-(N-acetylglucosamine)-L-ala-D-glu-meso-2,6-diaminopimeloyl-D-ala-D-ala => ADP + H+ + phosphate + Undecaprenyl-diphospho-N-acetylmuramoyl-(N-acetylglucosamine)-L-alanyl-D-glutaminyl-meso-2,6-diaminopimeloyl-D-alanyl-D-alanine  (cytosol)
   Genes: Enterococcus_faecalis_B1678__.RAST.CDS.2708
   MetaNetX MNXR83021

12. Peptidoglycan subunit synthesis (PEPGLY)
   Peptidoglycan polymer (n-1 subunits) + H+ + Undecaprenyl-diphospho-N-acetylmuramoyl-(N-acetylglucosamine)-L-ala-D-glu-meso-2,6-diaminopimeloyl-D-ala-D-ala => Peptidoglycan polymer (n subunits) + CO2 + Undecaprenyl diphosphate  (cytosol)
   Genes: Enterococcus_faecalis_B1678__.RAST.CDS.1279 or Enterococcus_faecalis_B1678__.RAST.CDS.1731 or Enterococcus_faecalis_B1678__.RAST.CDS.2304
   MetaNetX MNXR67415

13. undecaprenyl-diphosphatase (UDCPDP), EC 3.6.1.27
   H2O + Undecaprenyl diphosphate => H+ + phosphate + Undecaprenyl phosphate  (cytosol)
   Genes: Enterococcus_faecalis_B1678__.RAST.CDS.2920
   MetaNetX MNXR55989

14. Teichoic acid glucose substituted export (TECAGE)
   Peptidoglycan polymer (n-1 subunits) + Prenol-45n teichoic acid-glucose substituted <=> glycerol teichoic acid (n=45), linked, glucose substituted + Undecaprenyl phosphate  (cytosol)
   Genes: (Enterococcus_faecalis_B1678__.RAST.CDS.2967 or Enterococcus_faecalis_B1678__.RAST.CDS.2730) and (Enterococcus_faecalis_B1678__.RAST.CDS.2731 or Enterococcus_faecalis_B1678__.RAST.CDS.2966)
   MetaNetX MNXR28653

15. Teichoic acid unsubstituted export (TECAUE)
   Peptidoglycan polymer (n-1 subunits) + Prenol-45n teichoic acid <=> glycerol teichoic acid (n=45), linked, unsubstituted + Undecaprenyl phosphate  (cytosol)
   Genes: (Enterococcus_faecalis_B1678__.RAST.CDS.2731 or Enterococcus_faecalis_B1678__.RAST.CDS.2966) and (Enterococcus_faecalis_B1678__.RAST.CDS.2730 or Enterococcus_faecalis_B1678__.RAST.CDS.2967)
   MetaNetX MNXR28652

16. Polyglycerol-phosphate alpha-glucosyltransferase (PGPGT)
   Prenol-45n teichoic acid + 45 UDPglucose <=> 45 H+ + Prenol-45n teichoic acid-glucose substituted + 45 UDP  (cytosol)
   MetaNetX MNXR80491

17. Ethanolamine ammonia-lyase (ETHAAL), EC 4.3.1.7
   Ethanolamine => Acetaldehyde + Ammonium  (cytosol)
   Genes: Enterococcus_faecalis_B1678__.RAST.CDS.2196 or Enterococcus_faecalis_B1678__.RAST.CDS.2195
   Rhea 15316; KEGG R00749; MetaNetX MNXR97968

18. glucosamine-1-phosphate N-acetyltransferase (G1PACT), EC 2.3.1.157
   Acetyl-CoA + D-Glucosamine 1-phosphate => N-Acetyl-D-glucosamine 1-phosphate + CoA + H+  (cytosol)
   Genes: 1157348.3.100_5_4.peg
   MetaNetX MNXR2417

19. glutamine synthetase (uaaAgld) (GLNSP1), EC 6.3.1.2
   ATP + Ammonium + Undecaprenyl-diphospho-N-acetylmuramoyl-(N-acetylglucosamine)-L-alanyl-D-glutamyl-L-lysyl-D-alanyl-D-alanine => ADP + H+ + phosphate + Undecaprenyl-diphospho-N-acetylmuramoyl-(N-acetylglucosamine)-L-alanyl-D-glutaminyl-L-lysyl-D-alanyl-D-alanine  (cytosol)
   Genes: Enterococcus_faecalis_B1678__.RAST.CDS.2708
   MetaNetX MNXR83019

20. Hexadecanoyl(palmitoyl)-glycerol-3-phosphate O-acyltransferase (HDG3PACT)
   Glycerol 3-phosphate + fa6coa,Iso-C16:0 CoA Isohexadecanoyl-CoA <=> 1-hexadecanoyl-sn-glycerol 3-phosphate + CoA  (cytosol)
   Genes: Enterococcus_faecalis_B1678__.RAST.CDS.2208 and Enterococcus_faecalis_B1678__.RAST.CDS.531
   MetaNetX MNXR80496

21. phosphoglucosamine mutase (PGAMT), EC 5.4.2.10
   D-Glucosamine 1-phosphate <=> D-Glucosamine 6-phosphate  (cytosol)
   Genes: 1157348.3.2062_3.peg
   MetaNetX MNXR4183

22. Stearoyl-glycerol-3-phosphate O-acyltransferase (SGAT)
   Glycerol 3-phosphate + Stearoyl-CoA (n-C18:0CoA) => 1-octadecanoyl-sn-glycerol 3-phosphate + CoA  (cytosol)
   Genes: Enterococcus_faecalis_B1678__.RAST.CDS.2208 and Enterococcus_faecalis_B1678__.RAST.CDS.531
   MetaNetX MNXR92341

23. Tetradecanoyl-CoA(myristoyl)-glycerol-3-phosphate O-acyltransferase (TDG3PACT)
   Glycerol 3-phosphate + Tetradecanoyl-CoA (n-C14:0CoA) <=> 1-tetradecanoyl-sn-glycerol 3-phosphate + CoA  (cytosol)
   Genes: Enterococcus_faecalis_B1678__.RAST.CDS.531 and Enterococcus_faecalis_B1678__.RAST.CDS.2208
   MetaNetX MNXR28660

24. DTDP-4-Dehydrorhamnose 3, 5-Epimerase (TDPDRE), EC 5.1.3.13
   dTDP-4-dehydro-6-deoxy-alpha-D-glucose(2-) => dTDP-4-dehydro-6-deoxy-L-mannose(2-)  (cytosol)
   Genes: Enterococcus_faecalis_B1678__.RAST.CDS.2738
   MetaNetX MNXR74752

25. myristoyl-lipoteichoic acid synthesis (n=24), linked, unsubstituted (TECA1S140), EC 2.7.8.12
   24 CDPglycerol + Diglucosyl-1,2 dimyristoylglycerol <=> 24 CMP + 24 H+ + Myristoyllipoteichoic acid (n=24), linked, unsubstituted  (cytosol)
   Genes: Enterococcus_faecalis_B1678__.RAST.CDS.2974
   MetaNetX MNXR28747

26. Myristoyl-lipoteichoic acid synthesis n=24 unlinked D-alanine substituted (TECA3S140)
   24 D-alanine + 24 ATP + Myristoyllipoteichoic acid (n=24), linked, unsubstituted => 24 AMP + 24 H2O + Myristoyllipoteichoic acid (n=24), linked, D-alanine substituted + 24 Diphosphate  (cytosol)
   Genes: Enterococcus_faecalis_B1678__.RAST.CDS.3169
   MetaNetX MNXR94336

27. myristoyl-lipoteichoic acid synthesis (n=24), linked, N-acetylglucosamine substituted (TECA5S140), EC 2.7.8.-
   Myristoyllipoteichoic acid (n=24), linked, unsubstituted + 24 UDP-N-acetyl-alpha-D-glucosamine(2-) <=> 24 H+ + Myristoyllipoteichoic acid (n=24), linked, N-acetyl-D-glucosamine + 24 UDP  (cytosol)
   Genes: Enterococcus_faecalis_B1678__.RAST.CDS.2743
   MetaNetX MNXR67455

28. palmitoyl-lipoteichoic acid synthesis (n=24), linked, unsubstituted (TECA1S160), EC 2.7.8.12
   24 CDPglycerol + Diglucosyl-1,2 dipalmitoylglycerol <=> 24 CMP + 24 H+ + Palmitoyllipoteichoic acid (n=24), linked, unsubstituted  (cytosol)
   Genes: Enterococcus_faecalis_B1678__.RAST.CDS.2974
   MetaNetX MNXR28746

29. Palmitoyl-lipoteichoic acid synthesis n=24 unlinked D-alanine substituted (TECA3S160)
   24 D-alanine + 24 ATP + Palmitoyllipoteichoic acid (n=24), linked, unsubstituted => 24 AMP + 24 H2O + Palmitoyllipoteichoic acid (n=24), linked, D-alanine substituted + 24 Diphosphate  (cytosol)
   Genes: Enterococcus_faecalis_B1678__.RAST.CDS.3169
   MetaNetX MNXR28773

30. palmitoyl-lipoteichoic acid synthesis (n=24), linked, N-acetylglucosamine substituted (TECA5S160), EC 2.7.8.-
   Palmitoyllipoteichoic acid (n=24), linked, unsubstituted + 24 UDP-N-acetyl-alpha-D-glucosamine(2-) <=> 24 H+ + Palmitoyllipoteichoic acid (n=24), linked, N-acetyl-D-glucosamine + 24 UDP  (cytosol)
   Genes: Enterococcus_faecalis_B1678__.RAST.CDS.2743
   MetaNetX MNXR67454

31. stearoyl-lipoteichoic acid synthesis (n=24), linked, unsubstituted (TECA1S180), EC 2.7.8.12
   24 CDPglycerol + Diglucosyl-1,2 distearoylglycerol <=> 24 CMP + 24 H+ + Stearoyllipoteichoic acid (n=24), linked, unsubstituted  (cytosol)
   Genes: Enterococcus_faecalis_B1678__.RAST.CDS.2974
   MetaNetX MNXR28748

32. Stearoyl-lipoteichoic acid synthesis n=24 unlinked D-alanine substituted (TECA3S180)
   24 D-alanine + 24 ATP + Stearoyllipoteichoic acid (n=24), linked, unsubstituted => 24 AMP + 24 H2O + 24 Diphosphate + Stearoyllipoteichoic acid (n=24), linked, D-alanine substituted  (cytosol)
   Genes: Enterococcus_faecalis_B1678__.RAST.CDS.3169
   MetaNetX MNXR28775

33. stearoyl-lipoteichoic acid synthesis (n=24), linked, N-acetylglucosamine substituted (TECA5S180), EC 2.7.8.-
   Stearoyllipoteichoic acid (n=24), linked, unsubstituted + 24 UDP-N-acetyl-alpha-D-glucosamine(2-) <=> 24 H+ + Stearoyllipoteichoic acid (n=24), linked, N-acetyl-D-glucosamine + 24 UDP  (cytosol)
   Genes: Enterococcus_faecalis_B1678__.RAST.CDS.2743
   MetaNetX MNXR67456

34. anteisopentadecanoyl-lipoteichoic acid synthesis (n=24), linked, unsubstituted (TECA1SAI15), EC 2.7.8.12
   24 CDPglycerol + Diglucosyl-1,2 dianteisopentadecanoylglycerol <=> Anteisopentadecanoyllipoteichoic acid (n=24), linked, unsubstituted + 24 CMP + 24 H+  (cytosol)
   Genes: Enterococcus_faecalis_B1678__.RAST.CDS.2974
   MetaNetX MNXR28753

35. Anteisopentadecanoyl-lipoteichoic acid synthesis n=24 unlinked D-alanine substituted (TECA3SAI15)
   Anteisopentadecanoyllipoteichoic acid (n=24), linked, unsubstituted + 24 D-alanine + 24 ATP => Anteisopentadecanoyllipoteichoic acid (n=24), linked, D-alanine substituted + 24 AMP + 24 H2O + 24 Diphosphate  (cytosol)
   Genes: Enterococcus_faecalis_B1678__.RAST.CDS.3169
   MetaNetX MNXR80543

36. anteisopentadecanoyl-lipoteichoic acid synthesis (n=24), linked, N-acetylglucosamine substituted (TECA5SAI15), EC 2.7.8.-
   Anteisopentadecanoyllipoteichoic acid (n=24), linked, unsubstituted + 24 UDP-N-acetyl-alpha-D-glucosamine(2-) <=> Anteisopentadecanoyllipoteichoic acid (n=24), linked, N-acetyl-D-glucosamine + 24 H+ + 24 UDP  (cytosol)
   Genes: Enterococcus_faecalis_B1678__.RAST.CDS.2743
   MetaNetX MNXR67461

37. anteisoheptadecanoyl-lipoteichoic acid synthesis (n=24), linked, unsubstituted (TECA1SAI17), EC 2.7.8.12
   24 CDPglycerol + Diglucosyl-1,2 dianteisoheptadecanoylglycerol <=> Anteisoheptadecanoyllipoteichoic acid (n=24), linked, unsubstituted + 24 CMP + 24 H+  (cytosol)
   Genes: Enterococcus_faecalis_B1678__.RAST.CDS.2974
   MetaNetX MNXR28750

38. Anteisoheptadecanoyl-lipoteichoic acid synthesis n=24 unlinked D-alanine substituted (TECA3SAI17)
   Anteisoheptadecanoyllipoteichoic acid (n=24), linked, unsubstituted + 24 D-alanine + 24 ATP => Anteisoheptadecanoyllipoteichoic acid (n=24), linked, D-alanine substituted + 24 AMP + 24 H2O + 24 Diphosphate  (cytosol)
   Genes: Enterococcus_faecalis_B1678__.RAST.CDS.3169
   MetaNetX MNXR28777

39. anteisoheptadecanoyl-lipoteichoic acid synthesis (n=24), linked, N-acetylglucosamine substituted (TECA5SAI17), EC 2.7.8.-
   Anteisoheptadecanoyllipoteichoic acid (n=24), linked, unsubstituted + 24 UDP-N-acetyl-alpha-D-glucosamine(2-) <=> Anteisoheptadecanoyllipoteichoic acid (n=24), linked, N-acetyl-D-glucosamine + 24 H+ + 24 UDP  (cytosol)
   Genes: Enterococcus_faecalis_B1678__.RAST.CDS.2743
   MetaNetX MNXR67458

40. isotetradecanoyl-lipoteichoic acid synthesis (n=24), linked, unsubstituted (TECA1SI14), EC 2.7.8.12
   24 CDPglycerol + Diglucosyl-1,2 diisotetradecanoylglycerol <=> 24 CMP + 24 H+ + Isotetradecanoyllipoteichoic acid (n=24), linked, unsubstituted  (cytosol)
   Genes: Enterococcus_faecalis_B1678__.RAST.CDS.2974
   MetaNetX MNXR28751

41. Isotetradecanoyl-lipoteichoic acid synthesis n=24 unlinked D-alanine substituted (TECA3SI14)
   24 D-alanine + 24 ATP + Isotetradecanoyllipoteichoic acid (n=24), linked, unsubstituted => 24 AMP + 24 H2O + Isotetradecanoyllipoteichoic acid (n=24), linked, D-alanine substituted + 24 Diphosphate  (cytosol)
   Genes: Enterococcus_faecalis_B1678__.RAST.CDS.3169
   MetaNetX MNXR28778

42. isotetradecanoyl-lipoteichoic acid synthesis (n=24), linked, N-acetylglucosamine substituted (TECA5SI14), EC 2.7.8.-
   Isotetradecanoyllipoteichoic acid (n=24), linked, unsubstituted + 24 UDP-N-acetyl-alpha-D-glucosamine(2-) <=> 24 H+ + Isotetradecanoyllipoteichoic acid (n=24), linked, N-acetyl-D-glucosamine + 24 UDP  (cytosol)
   Genes: Enterococcus_faecalis_B1678__.RAST.CDS.2743
   MetaNetX MNXR67459

43. isopentadecanoyl-lipoteichoic acid synthesis (n=24), linked, unsubstituted (TECA1SI15), EC 2.7.8.12
   24 CDPglycerol + Diglucosyl-1,2 diisopentadecanoylglycerol <=> 24 CMP + 24 H+ + Isopentadecanoyllipoteichoic acid (n=24), linked, unsubstituted  (cytosol)
   Genes: Enterococcus_faecalis_B1678__.RAST.CDS.2974
   MetaNetX MNXR28752

44. Isopentadecanoyl-lipoteichoic acid synthesis n=24 unlinked D-alanine substituted (TECA3SI15)
   24 D-alanine + 24 ATP + Isopentadecanoyllipoteichoic acid (n=24), linked, unsubstituted => 24 AMP + 24 H2O + Isopentadecanoyllipoteichoic acid (n=24), linked, D-alanine substituted + 24 Diphosphate  (cytosol)
   Genes: Enterococcus_faecalis_B1678__.RAST.CDS.3169
   MetaNetX MNXR28779

45. isopentadecanoyl-lipoteichoic acid synthesis (n=24), linked, N-acetylglucosamine substituted (TECA5SI15), EC 2.7.8.-
   Isopentadecanoyllipoteichoic acid (n=24), linked, unsubstituted + 24 UDP-N-acetyl-alpha-D-glucosamine(2-) <=> 24 H+ + Isopentadecanoyllipoteichoic acid (n=24), linked, N-acetyl-D-glucosamine + 24 UDP  (cytosol)
   Genes: Enterococcus_faecalis_B1678__.RAST.CDS.2743
   MetaNetX MNXR67460

46. isohexadecanoyl-lipoteichoic acid synthesis (n=24), linked, unsubstituted (TECA1SI16), EC 2.7.8.12
   24 CDPglycerol + Diglucosyl-1,2 diisohexadecanoylglycerol <=> 24 CMP + 24 H+ + Isohexadecanoyllipoteichoic acid (n=24), linked, unsubstituted  (cytosol)
   Genes: Enterococcus_faecalis_B1678__.RAST.CDS.2974
   MetaNetX MNXR28754

47. Isohexadecanoyl-lipoteichoic acid synthesis n=24 unlinked D-alanine substituted (TECA3SI16)
   24 D-alanine + 24 ATP + Isohexadecanoyllipoteichoic acid (n=24), linked, unsubstituted => 24 AMP + 24 H2O + Isohexadecanoyllipoteichoic acid (n=24), linked, D-alanine substituted + 24 Diphosphate  (cytosol)
   Genes: Enterococcus_faecalis_B1678__.RAST.CDS.3169
   MetaNetX MNXR28781

48. isohexadecanoyl-lipoteichoic acid synthesis (n=24), linked, N-acetylglucosamine substituted (TECA5SI16), EC 2.7.8.-
   Isohexadecanoyllipoteichoic acid (n=24), linked, unsubstituted + 24 UDP-N-acetyl-alpha-D-glucosamine(2-) <=> 24 H+ + Isohexadecanoyllipoteichoic acid (n=24), linked, N-acetyl-D-glucosamine + 24 UDP  (cytosol)
   Genes: Enterococcus_faecalis_B1678__.RAST.CDS.2743
   MetaNetX MNXR67462

49. isoheptadecanoyl-lipoteichoic acid synthesis (n=24), linked, unsubstituted (TECA1SI17), EC 2.7.8.12
   24 CDPglycerol + Diglucosyl-1,2 diisoheptadecanoylglycerol <=> 24 CMP + 24 H+ + Isoheptadecanoyllipoteichoic acid (n=24), linked, unsubstituted  (cytosol)
   Genes: Enterococcus_faecalis_B1678__.RAST.CDS.2974
   MetaNetX MNXR28749

50. Isoheptadecanoyl-lipoteichoic acid synthesis n=24 unlinked D-alanine substituted (TECA3SI17)
   24 D-alanine + 24 ATP + Isoheptadecanoyllipoteichoic acid (n=24), linked, unsubstituted => 24 AMP + 24 H2O + Isoheptadecanoyllipoteichoic acid (n=24), linked, D-alanine substituted + 24 Diphosphate  (cytosol)
   Genes: Enterococcus_faecalis_B1678__.RAST.CDS.3169
   MetaNetX MNXR28776

51. isoheptadecanoyl-lipoteichoic acid synthesis (n=24), linked, N-acetylglucosamine substituted (TECA5SI17), EC 2.7.8.-
   Isoheptadecanoyllipoteichoic acid (n=24), linked, unsubstituted + 24 UDP-N-acetyl-alpha-D-glucosamine(2-) <=> 24 H+ + Isoheptadecanoyllipoteichoic acid (n=24), linked, N-acetyl-D-glucosamine + 24 UDP  (cytosol)
   Genes: Enterococcus_faecalis_B1678__.RAST.CDS.2743
   MetaNetX MNXR67457

52. UDP-N-acetylenolpyruvoylglucosamine reductase (UAPGR), EC 1.1.1.158
   H+ + NADPH + UDP-N-acetyl-3-O-(1-carboxyvinyl)-D-glucosamine => NADP+ + UDP-N-acetylmuramate  (cytosol)
   Genes: Enterococcus_faecalis_B1678__.RAST.CDS.3158
   MetaNetX MNXR55988

53. UDP-N-acetylmuramoyl-L-alanine synthetase (UAMAS), EC 6.3.2.8
   L-alanine + ATP + UDP-N-acetylmuramate => ADP + H+ + phosphate + UDP-N-acetylmuramoyl-L-alanine  (cytosol)
   Genes: Enterococcus_faecalis_B1678__.RAST.CDS.2470
   MetaNetX MNXR55986

54. UDP-N-acetylmuramoyl-L-alanyl-D-glutamate synthetase (UAMAGS), EC 6.3.2.9
   ATP + D-Glutamate + UDP-N-acetylmuramoyl-L-alanine => ADP + H+ + phosphate + UDP-N-acetylmuramoyl-L-alanyl-D-glutamate  (cytosol)
   Genes: Enterococcus_faecalis_B1678__.RAST.CDS.1579
   MetaNetX MNXR5205

55. UDP-N-acetylmuramoyl-L-alanyl-D-glutamyl-meso-2,6-diaminopimelate synthetase (UAAGDS), EC 6.3.2.13
   meso-2,6-Diaminoheptanedioate + ATP + UDP-N-acetylmuramoyl-L-alanyl-D-glutamate => ADP + H+ + phosphate + UDP-N-acetylmuramoyl-L-alanyl-D-gamma-glutamyl-meso-2,6-diaminopimelate  (cytosol)
   MetaNetX MNXR5186

56. UDP-N-acetylmuramoyl-L-alanyl-D-glutamyl-meso-2,6-diaminopimeloyl-D-alanyl-D-alanine synthetase (UGMDDS), EC 6.3.2.15
   D-Alanyl-D-alanine + ATP + UDP-N-acetylmuramoyl-L-alanyl-D-gamma-glutamyl-meso-2,6-diaminopimelate => ADP + H+ + phosphate + UDP-N-acetylmuramoyl-L-alanyl-D-glutamyl-meso-2,6-diaminopimeloyl-D-alanyl-D-alanine  (cytosol)
   MetaNetX MNXR5251

57. Undecaprenyl diphosphate synthase (UDCPDPS), EC 2.5.1.31
   Farnesyl diphosphate + 8 Isopentenyl diphosphate => 8 Diphosphate + Undecaprenyl diphosphate  (cytosol)
   Genes: Enterococcus_faecalis_B1678__.RAST.CDS.2976
   MetaNetX MNXR55990

Genes: Enterococcus_faecalis_B1678__.RAST.CDS.2743, Enterococcus_faecalis_B1678__.RAST.CDS.3172, Enterococcus_faecalis_B1678__.RAST.CDS.3171, Enterococcus_faecalis_B1678__.RAST.CDS.3169, Enterococcus_faecalis_B1678__.RAST.CDS.3170, Enterococcus_faecalis_B1678__.RAST.CDS.2974, Enterococcus_faecalis_B1678__.RAST.CDS.1754, Enterococcus_faecalis_B1678__.RAST.CDS.2196, Enterococcus_faecalis_B1678__.RAST.CDS.2195, 1157348.3.100_5_4.peg, Enterococcus_faecalis_B1678__.RAST.CDS.2708, Enterococcus_faecalis_B1678__.RAST.CDS.2208, Enterococcus_faecalis_B1678__.RAST.CDS.531, Enterococcus_faecalis_B1678__.RAST.CDS.1578, Enterococcus_faecalis_B1678__.RAST.CDS.1279, Enterococcus_faecalis_B1678__.RAST.CDS.1731, Enterococcus_faecalis_B1678__.RAST.CDS.2304, 1157348.3.2062_3.peg, Enterococcus_faecalis_B1678__.RAST.CDS.2738, Enterococcus_faecalis_B1678__.RAST.CDS.2730, Enterococcus_faecalis_B1678__.RAST.CDS.2967, Enterococcus_faecalis_B1678__.RAST.CDS.2966, Enterococcus_faecalis_B1678__.RAST.CDS.2731, Enterococcus_faecalis_B1678__.RAST.CDS.1580, Enterococcus_faecalis_B1678__.RAST.CDS.1579, Enterococcus_faecalis_B1678__.RAST.CDS.2470, Enterococcus_faecalis_B1678__.RAST.CDS.3158, Enterococcus_faecalis_B1678__.RAST.CDS.2920, Enterococcus_faecalis_B1678__.RAST.CDS.2976